Pentose and glucuronate interconversions in an organism or community that the file does not name
Subsystem of SRR9205563.asm1 (Gibbons-Lab/2021_microbiome_course_data), a genome-scale metabolic model of an organism or community that the file does not name. It holds 3 reactions and 3 genes.
The model file names no subsystems; reactions are grouped by the subsystem or pathway that their identifiers have in BiGG, VMH, KEGG or MetaCyc, so a group may be only a fragment of its pathway.

reaction | equation | compartment | EC | gene rule | PMID
ABFA: Alpha-N-arabinofuranosidase | Alpha-L-Arabinan (3 subunits) + 2 H2O => 3 L-Arabinose | extracellular space | - | k141_29_65 | -
ARABR: Arabinose reductase | L-Arabinose + H+ + NADPH => L Arabinitol + NADP+ | cytosol | 1.1.1.2, 1.1.1.21 | k141_69_27 | -
RBK_Dr: D-ribulokinase (D-ribulose) | ATP + D-Ribulose => ADP + H+ + D-Ribulose 5-phosphate | cytosol | 2.7.1.16, 2.7.1.47 | k141_18_85 | -